genome-scale metabolic model for Pseudomonas aeruginosa PAO1 (medeirosfilho1/Integration-paeruginosa): genome-scale metabolic model of Pseudomonas aeruginosa PAO1
File Metabolic_model_2018_MOPS_glycerol_final.mat in the GitHub repository medeirosfilho1/Integration-paeruginosa.

The model has 4364 reactions, 3022 metabolites and 1453 genes. Metabolites by compartment: cytosol 1519, extracellular 805, periplasm 698.

Subsystems (reactions, genes):
- Lipopolysaccharide biosynthesis: 1187, 48
- Glycerophospholipid metabolism: 550, 42
- Transport across OM: 442, 31
- Boundary reaction: 352, 0
- ABC transporter: 197, 229
- Secondary transporter: 195, 124
- Fatty acid biosynthesis: 132, 29
- Facilitated diffusion across CM: 99, 15
- Fatty acid degradation: 87, 54
- Reactions with no subsystem: 75, 67
- Peptidoglycan biosynthesis: 60, 40
- Porphyrin and chlorophyll metabolism: 56, 40
- Arginine and proline metabolism: 40, 39
- Cysteine and methionine metabolism: 35, 27
- Glycine, serine and threonine metabolism: 33, 40
- Valine, leucine and isoleucine degradation: 33, 44
- Alanine, aspartate and glutamate metabolism: 31, 52
- Purine metabolism: 30, 21
- Secreted phospholipase: 28, 5
- Pyruvate metabolism: 25, 57
- Transport via vectoral CoA coupling: 25, 6
- Pyrimidine metabolism: 24, 17
- Citrate cycle: 24, 29
- Ubiquinone and other terpenoid-quinone biosynthesis: 23, 19
- tRNA charging: 23, 24
- Glycolysis: 22, 31
- Pentose phosphate pathway: 21, 19
- Histidine metabolism: 21, 23
- Purine de novo biosynthesis: 21, 21
- Purine salvage: 20, 8
- Glyoxylate and dicarboxylate metabolism: 18, 44
- Terpenoid backbone biosynthesis: 17, 8
- Pyrimidine de novo biosynthesis: 16, 18
- Phenylalanine metabolism: 16, 28
- Nicotinate and nicotinamide metabolism: 15, 11
- Folate biosynthesis: 15, 15
- Tyrosine metabolism: 15, 16
- Oxidative phosphorylation: 15, 43
- Pantothenate and CoA biosynthesis: 14, 14
- Nitrogen metabolism: 14, 12
- Riboflavin metabolism: 13, 10
- Vitamin B6 metabolism: 13, 9
- Phenylalanine, tyrosine and tryptophan biosynthesis: 13, 16
- Secreted nucleotide phosphohydrolase: 12, 2
- Sulfur metabolism: 11, 12
- Glutathione metabolism: 10, 12
- Thiamine metabolism: 9, 5
- Fructose and mannose metabolism: 9, 10
- Benzoate degradation: 9, 15
- Lysine biosynthesis: 8, 12
- Tryptophan biosynthesis: 8, 9
- Pyrimidine salvage: 7, 7
- Taurine and hypotaurine metabolism: 7, 8
- Propanoate metabolism: 7, 7
- Glycerol metabolism: 7, 19
- One carbon pool by folate: 7, 4
- Biotin metabolism: 7, 7
- Lysine degradation: 7, 7
- CMP-KDO biosynthesis: 7, 4
- Tryptophan degradation: 6, 16
- Butanoate metabolism: 6, 5
- Amino sugar and nucleotide sugar metabolism: 5, 5
- SPONTANEOUS: 5, 0
- Phosphonate and phosphinate metabolism: 4, 5
- ppGpp biosynthesis: 4, 3
- Allantoin degradation: 4, 3
- Galactose metabolism: 4, 3
- Betaine biosynthesis: 4, 5
- Aminobenzoate degradation: 4, 8
- dTDP-L-rhamnose biosynthesis: 4, 5
- Ureide biosynthesis: 4, 3
- PTS transporter: 4, 5
- Urea degradation: 3, 7
- Valine, leucine and isoleucine biosynthesis: 3, 8
- Pentose and glucuronate interconversions: 3, 16
- Glycogen degradation: 3, 2
- UDP-N-acetyl-D-glucosamine biosynthesis: 3, 2
- GDP-mannose biosynthesis: 3, 2
- Glycogen biosynthesis: 3, 2
- Streptomycin biosynthesis: 3, 1
- Alginate biosynthesis: 3, 8
- Carnitine degradation: 3, 1
- Spermidine biosynthesis: 2, 4
- Chlorocyclohexane and chlorobenzene degradation: 2, 2
- Pseudouridine degradation: 2, 1
- Putrescine degradation: 2, 3
- Trehalose biosynthesis: 2, 1
- Salicylate biosynthesis: 2, 2
- Styrene degradation: 2, 7
- Tryptophan metabolism: 2, 5
- Selenocysteine biosynthesis: 2, 2
- Ascorbate and aldarate metabolism: 2, 5
- Toluene degradation: 2, 13
- Isoleucine degradation: 2, 8
- Ap4A biosynthesis: 1, 1
- UDP-D-galactose biosynthesis: 1, 2
- UDP-N-acetyl-alpha-D-mannosaminouronate biosynthesis: 1, 1
- Cyanoamino acid metabolism: 1, 1
- Chloroalkane and chloroalkene degradation: 1, 1
- Putrescine biosynthesis: 1, 1
- Biosynthesis of siderophore group nonribosomal peptides: 1, 2
- Acrylonitrile degradation: 1, 5
- Lipoic acid metabolism: 1, 1
- Thiazole phosphate synthesis: 1, 1
- Spermine and spermidine degradation: 1, 1
- Starch and sucrose metabolism: 1, 1
- cAMP biosynthesis: 1, 1
- UDP-glucose biosynthesis: 1, 1
- beta-Lactam resistance: 1, 2

Biomass reaction Biomass composition formula: 41.6918 H2O [cytosol] + 41.8483 ATP [cytosol] + 0.001967 NAD [cytosol] + 4.5e-05 NADH [cytosol] + 0.000366 NADPH [cytosol] + 0.000118 NADP [cytosol] + 5e-06 CoA [cytosol] + 4.5e-05 FAD [cytosol] + 0.000915 AMP [cytosol] + 4.5e-05 Acetyl-CoA [cytosol] + 0.002745 UDP-glucose [cytosol] + 1e-06 Heme [cytosol] + 1e-06 Mn2+ [cytosol] + 0.18576 GTP [cytosol] + 0.1153 CTP [cytosol] + 0.12445 UTP [cytosol] + 1e-06 Ca2+ [cytosol] + 2e-06 Succinyl-CoA [cytosol] + 1e-06 Cl- [cytosol] + 0.022602 dATP [cytosol] + 0.032027 Putrescine [cytosol] + 0.14092 Glycogen [cytosol] + 0.023243 dGTP [cytosol] + 0.006405 Spermidine [cytosol] + 0.045754 5-Methyltetrahydrofolate [cytosol] + 0.023243 dCTP [cytosol] + 0.022602 TTP [cytosol] + 3.9e-05 ps_BS [cytosol] + 0.001462 Phosphatidylethanolamine [cytosol] + 0.000353 Phosphatidylglycerol [cytosol] + 0.22877 L-Glutamyl-tRNA-Glu [cytosol] + 9.6e-05 Cardiolipin [cytosol] + 0.29832 L-Lysyl-tRNA [cytosol] + 0.44656 L-Alanyl-tRNA [cytosol] + 0.39165 L-Leucyl-tRNA [cytosol] + 0.25714 L-Arginyl-tRNA [cytosol] + 0.22877 Gln-tRNA(Gln) [cytosol] + 0.53258 Glycyl-tRNA(Gly) [cytosol] + 0.1336 L-Methionyl-tRNA [cytosol] + 0.18759 L-Seryl-tRNA(Ser) [cytosol] + 0.36786 L-Valyl-tRNA(Val) [cytosol] + 0.19217 L-Prolyl-tRNA(Pro) [cytosol] + 0.11988 L-Tyrosyl-tRNA(Tyr) [cytosol] + 0.082357 L-Histidyl-tRNA(His) [cytosol] + 0.22053 L-Threonyl-tRNA(Thr) [cytosol] + 0.079612 L-Cysteinyl-tRNA(Cys) [cytosol] + 0.25256 L-Isoleucyl-tRNA(Ile) [cytosol] + 0.20955 Asn-tRNA(Asn) [cytosol] + 0.16105 L-Phenylalanyl-tRNA(Phe) [cytosol] + 0.049414 L-Tryptophanyl-tRNA(Trp) [cytosol] + 0.002525 two linked disacharide tripeptide murein units (uncrosslinked, middle of chain) [periplasm] + 0.001136 two disacharide linked murein units, tripeptide crosslinked tetrapeptide (A2pm->D-ala) (middle of chain) [periplasm] + 0.010103 two linked disacharide tetrapeptide murein units (uncrosslinked, middle of chain) [periplasm] + 0.010229 two disacharide linked murein units, tetrapeptide corsslinked tetrapeptide (A2pm->D-ala) (middle of chain) [periplasm] + 0.001264 three disacharide linked murein units (tetrapeptide crosslinked tetrapeptide (A2pm->D-ala) & tetrapeptide corsslinked tetrapeptide (A2pm->D-ala)) (middle of chain) [periplasm] + 0.007686 Pseudomonas aeruginosa LPS common antigen [extracellular] + 0.007 Pseudomonas aeruginosa O5 lipopolysaccharide [extracellular] + 0.20955 L-Aspartyl-tRNA(Asp) [cytosol] => 41.6918 ADP [cytosol] + 41.6936 Phosphate [cytosol] + 0.66819 PPi [cytosol] + 41.6914 H+ [cytosol] + 0.22877 tRNA-Glu [cytosol] + 0.11988 tRNA(Tyr) [cytosol] + 0.44656 tRNA(Ala) [cytosol] + 0.25714 tRNA(Arg) [cytosol] + 0.20955 tRNA(Asn) [cytosol] + 0.20955 tRNA(Asp) [cytosol] + 0.079612 tRNA(Cys) [cytosol] + 0.22877 tRNA(Gln) [cytosol] + 0.53258 tRNA(Gly) [cytosol] + 0.082357 tRNA(His) [cytosol] + 0.25256 tRNA(Ile) [cytosol] + 0.39165 tRNA(Leu) [cytosol] + 0.29832 tRNA(Lys) [cytosol] + 0.1336 tRNA(Met) [cytosol] + 0.16105 tRNA(Phe) [cytosol] + 0.19217 tRNA(Pro) [cytosol] + 0.18759 tRNA(Ser) [cytosol] + 0.22053 tRNA(Thr) [cytosol] + 0.049414 tRNA(Trp) [cytosol] + 0.36786 tRNA(Val) [cytosol]